Carbon fixation in photosynthetic organisms - Cupriavidus necator NH9
KEGG pathway cuh00710
Organism: Cupriavidus necator NH9 (Prokaryotes > Bacteria > Betaproteobacteria > Cupriavidus)
Genes are placed on KEGG's reference pathway by orthology. The organism may not use every step.
Class: Metabolism > Energy metabolism

## Reductive pentose phosphate cycle (Calvin cycle) (module M00165, complete in this genome)
1. CO2 + D-Ribulose 1,5-bisphosphate => 3-Phospho-D-glycerate. D-Ribulose 1,5-bisphosphate + CO2 + H2O <=> 2 3-Phospho-D-glycerate (R00024, EC 4.1.1.39). Catalysed by ribulose-bisphosphate carboxylase large chain: BJN34_31425; ribulose-bisphosphate carboxylase small chain: BJN34_31420.
2. 3-Phospho-D-glycerate => 3-Phospho-D-glyceroyl phosphate. ATP + 3-Phospho-D-glycerate <=> ADP + 3-Phospho-D-glyceroyl phosphate (R01512, EC 2.7.2.3). Catalysed by phosphoglycerate kinase: BJN34_03415, BJN34_31375.
3. 3-Phospho-D-glyceroyl phosphate => D-Glyceraldehyde 3-phosphate. D-Glyceraldehyde 3-phosphate + Orthophosphate + NAD+ <=> 3-Phospho-D-glyceroyl phosphate + NADH + H+ (R01061, EC 1.2.1.12). Catalysed by glyceraldehyde 3-phosphate dehydrogenase (phosphorylating): BJN34_16770, BJN34_31380.
4. D-Glyceraldehyde 3-phosphate <=> Glycerone phosphate (R01015, EC 5.3.1.1). Catalysed by triosephosphate isomerase (TIM): BJN34_05560.
5. D-Glyceraldehyde 3-phosphate + Glycerone phosphate => D-Fructose 1,6-bisphosphate. D-Fructose 1,6-bisphosphate <=> Glycerone phosphate + D-Glyceraldehyde 3-phosphate (R01068, EC 4.1.2.13). Catalysed by fructose-bisphosphate aldolase, class I: BJN34_23030; fructose-bisphosphate aldolase, class II: BJN34_03425, BJN34_31370.
6. D-Fructose 1,6-bisphosphate => D-Fructose 6-phosphate. D-Fructose 1,6-bisphosphate + H2O <=> D-Fructose 6-phosphate + Orthophosphate (R00762, EC 3.1.3.11). Catalysed by fructose-1,6-bisphosphatase I / sedoheptulose-1,7-bisphosphatase: BJN34_31400; fructose-1,6-bisphosphatase I: BJN34_05260.
7. D-Fructose 6-phosphate + D-Glyceraldehyde 3-phosphate <=> D-Erythrose 4-phosphate + D-Xylulose 5-phosphate (R01067, EC 2.2.1.1). Catalysed by transketolase: BJN34_16775, BJN34_31390.
8. D-Erythrose 4-phosphate + Glycerone phosphate => Sedoheptulose 1,7-bisphosphate. Sedoheptulose 1,7-bisphosphate <=> Glycerone phosphate + D-Erythrose 4-phosphate (R01829, EC 4.1.2.13). Catalysed by fructose-bisphosphate aldolase, class I: BJN34_23030; fructose-bisphosphate aldolase, class II: BJN34_03425, BJN34_31370.
9. From the product of step 7: D-Erythrose 4-phosphate + D-Fructose 6-phosphate => Sedoheptulose 7-phosphate + D-Glyceraldehyde 3-phosphate. Sedoheptulose 7-phosphate + D-Glyceraldehyde 3-phosphate <=> D-Erythrose 4-phosphate + D-Fructose 6-phosphate (R08575, EC 2.2.1.2). Catalysed by transaldolase: BJN34_11960.
10. From the product of step 8: Sedoheptulose 1,7-bisphosphate => Sedoheptulose 7-phosphate. Sedoheptulose 1,7-bisphosphate + H2O <=> Sedoheptulose 7-phosphate + Orthophosphate (R01845, EC 3.1.3.11, 3.1.3.37). Catalysed by fructose-1,6-bisphosphatase I / sedoheptulose-1,7-bisphosphatase: BJN34_31400.
11. Sedoheptulose 7-phosphate + D-Glyceraldehyde 3-phosphate <=> D-Ribose 5-phosphate + D-Xylulose 5-phosphate (R01641, EC 2.2.1.1). Catalysed by transketolase: BJN34_16775, BJN34_31390.
12. D-Ribose 5-phosphate <=> D-Ribulose 5-phosphate (R01056, EC 5.3.1.6). Catalysed by ribose 5-phosphate isomerase A: BJN34_11950.
13. From the product of step 11: D-Xylulose 5-phosphate => D-Ribulose 5-phosphate. D-Ribulose 5-phosphate <=> D-Xylulose 5-phosphate (R01529, EC 5.1.3.1). Catalysed by ribulose-phosphate 3-epimerase: BJN34_17760, BJN34_31405.
14. D-Ribulose 5-phosphate => D-Ribulose 1,5-bisphosphate. ATP + D-Ribulose 5-phosphate <=> ADP + D-Ribulose 1,5-bisphosphate (R01523, EC 2.7.1.19). Catalysed by phosphoribulokinase: BJN34_31395.

## CAM (Crassulacean acid metabolism), dark (module M00168, complete in this genome)
1. Phosphoenolpyruvate + CO2 => Oxaloacetate. Orthophosphate + Oxaloacetate <=> H2O + Phosphoenolpyruvate + CO2 (R00345, EC 4.1.1.31). Catalysed by phosphoenolpyruvate carboxylase: BJN34_15635.
2. Oxaloacetate => (S)-Malate. (S)-Malate + NAD+ <=> Oxaloacetate + NADH + H+ (R00342, EC 1.1.1.37). Catalysed by malate dehydrogenase: BJN34_14110.

## Further reactions
* (S)-Malate <=> Pyruvate + CO2. (S)-Malate + NADP+ <=> Pyruvate + CO2 + NADPH + H+ (R00216, EC 1.1.1.40). Catalysed by malate dehydrogenase (oxaloacetate-decarboxylating)(NADP+): BJN34_05275, BJN34_16805.

## Modules complete in this genome
* CAM (Crassulacean acid metabolism), dark (M00168)
* Reductive pentose phosphate cycle (Calvin cycle) (M00165)
